One subsystem of . (ModelSEED/MicrobiomeNotebooks), a genome-scale metabolic model of Bacteroides sp. D2: 4 reactions and 8 genes.
The model file names no subsystems; reactions are grouped by the subsystem or pathway that their identifiers have in BiGG, VMH, KEGG or MetaCyc, so a group may be only a fragment of its pathway.

reaction | equation | compartment | EC | gene rule | PMID
rxn02527 | NADH + H+ + Butanal => NAD + n-Butanol | cytosol | 1.1.1.- | KJGNCK_24000 | -
Acetoacetate:CoA ligase (AMP-forming) | ATP + CoA + Acetoacetate => PPi + AMP + H+ + Acetoacetyl-CoA | cytosol | 6.2.1.16 | KJGNCK_00055 or KJGNCK_02775 or KJGNCK_07695 or KJGNCK_16425 or KJGNCK_20825 | -
butanoyl-CoA:phosphate butanoyltransferase | Phosphate + Butyryl-CoA => CoA + Butanoylphosphate | cytosol | 2.3.1.19 | KJGNCK_08675 | -
ATP:butanoate 1-phosphotransferase | ADP + Butanoylphosphate => ATP + Butyrate | cytosol | 2.7.2.7 | KJGNCK_08670 | -

Genes: KJGNCK_24000, KJGNCK_00055, KJGNCK_02775, KJGNCK_07695, KJGNCK_16425, KJGNCK_20825, KJGNCK_08675, KJGNCK_08670

Subsystem: Butanoate metabolism